B22L (wtscott31/megasphaera-mjr8396c-gem): IMPSYN-HIGH-HCO3
Organism: an organism or community that the file does not name
6 reactions and 4 genes.

1. N6-(1,2-dicarboxyethyl)AMP AMP-lyase (fumarate-forming) (rxn00800_c0), EC 4.3.2.2
   Adenylosuccinate <-> AMP + Fumarate  (cytosol)
   Genes: NZ_CP007443_1_576

2. 1-(5'-Phosphoribosyl)-5-amino-4-(N-succinocarboxamide)-imidazole AMP-lyase (rxn03136_c0), EC 4.3.2.2
   SAICAR <-> H+ + Fumarate + AICAR  (cytosol)
   Genes: NZ_CP007443_1_576

3. 10-Formyltetrahydrofolate:5'-phosphoribosyl-5-amino-4-imidazolecarboxamide formyltransferase (rxn03137_c0), EC 2.1.2.3
   10-Formyltetrahydrofolate + AICAR <-> Tetrahydrofolate + FAICAR  (cytosol)
   Genes: NZ_CP007443_1_867

4. IMP 1,2-hydrolase (decyclizing) (rxn00832_c0), EC 3.5.4.10
   H2O + IMP <-> FAICAR  (cytosol)
   Genes: NZ_CP007443_1_867

5. NCAIR synthetase and NCAIR mutase (rxn05229_c0), EC 6.3.4.18
   ATP + H2CO3 + AIR -> Phosphate + H+ + ADP + 5'-Phosphoribosyl-4-carboxy-5-aminoimidazole  (cytosol)
   Genes: NZ_CP007443_1_536

6. 1-(5-Phosphoribosyl)-5-amino-4-carboxyimidazole:L-aspartate ligase (ADP-forming) (rxn03147_c0), EC 6.3.2.6
   ATP + L-Aspartate + 5'-Phosphoribosyl-4-carboxy-5-aminoimidazole -> Phosphate + H+ + ADP + SAICAR  (cytosol)
   Genes: NZ_CP007443_1_545